One subsystem of Path2Models BMID000000142320, a genome-scale metabolic model of Bdellovibrio bacteriovorus str. Tiberius: 6 reactions and 5 genes.
The model assigns no subsystems; reactions are grouped by the KEGG pathway of their KEGG reaction, so a group may be only a fragment of its pathway. Arrows are two-way because the pipeline did not curate directions.

- H(+) + 5'-S-methyl-5'-thioadenosine + spermine(4+) <=> spermidine(3+) + S-adenosylmethioninaminium in the intracellular. S-adenosylmethioninamine:spermidine 3-aminopropyltransferase (EC 2.5.1.16, 2.5.1.22), encoded by Bdt_3516.
- H2O + acryloyl-CoA(4-) <=> 3-hydroxypropanoyl-CoA(4-) in the intracellular. 3-Hydroxypropionyl-CoA hydro-lyase (EC 4.2.1.116, 4.2.1.17), encoded by Bdt_1811.
- H(+) + diphosphate(3-) + AMP + (R)-pantothenate <=> beta-alanine zwitterion + ATP + (R)-pantoate in the intracellular. (R)-Pantoate:beta-alanine ligase (AMP-forming) (EC 6.3.2.1), encoded by Bdt_3466.
- H(+) + L-aspartate(1-) <=> CO(2) + beta-alanine zwitterion in the intracellular. L-aspartate 1-carboxy-lyase (beta-alanine-forming) (EC 4.1.1.11, 4.1.1.15), encoded by Bdt_3469.
- CoA + 3-oxopropanoate + NAD(+) <=> NADH(2-) + CO(2) + acetyl-CoA(4-) in the intracellular. 3-Oxopropanoate:NAD+ oxidoreductase (decarboxylating, CoA-acetylating) (EC 1.2.1.-, 1.2.1.18, 1.2.1.27), encoded by Bdt_1526.
- CO(2) + acetyl-CoA(4-) + NADPH <=> CoA + 3-oxopropanoate + NADP(+) in the intracellular. 3-Oxopropanoate:NADP+ oxidoreductase (decarboxylating, CoA-acetylating) (EC 1.2.1.-, 1.2.1.18), encoded by Bdt_1526.

Subsystem: beta-Alanine metabolism